Cell wall in Bacillus subtilis subsp. subtilis str. 168
Subsystem of fll2_transposed_filled_constrained (YahyaFarooqi/AntiGEM), a genome-scale metabolic model of Bacillus subtilis subsp. subtilis str. 168. It holds 9 reactions and 13 genes.
The model file names no subsystems; reactions are grouped by the subsystem or pathway that their identifiers have in BiGG, VMH, KEGG or MetaCyc, so a group may be only a fragment of its pathway.

1. Lipoteichoic acid synthesis  n24   linked  glucose substituted (LIPO1S24_BS)
   2400 CDPglycerol + Diglucosyl 1 2 diacylglycerol + 2400 UDPglucose => 2400 CMP + 4800 H+ + Lipoteichoic acid n24 linked glucose substituted + 2400 UDP  (cytosol)

2. Lipoteichoic acid synthesis  n24   linked  N acetylglucosamine substituted (LIPO2S24_BS)
   2400 CDPglycerol + Diglucosyl 1 2 diacylglycerol + 2400 UDP-N-acetyl-D-glucosamine => 2400 CMP + 4800 H+ + Lipoteichoic acid n24 linked N acetyl D glucosamine + 2400 UDP  (cytosol)

3. Lipoteichoic acid synthesis  n24   linked  unsubstituted (LIPO4S24_BS)
   2400 CDPglycerol + Diglucosyl 1 2 diacylglycerol => 2400 CMP + 2400 H+ + Lipoteichoic acid n24 linked unsubstituted  (cytosol)

4. Lipoteichoic acid synthesis  n24   unliked  D alanine substituted (LIPO3S24_BS)
   2400 D-Alanine + 2400 ATP + 2400 CDPglycerol + Diglucosyl 1 2 diacylglycerol + 2400 H2O => 2400 AMP + 2400 CMP + 4800 H+ + Lipoteichoic acid n24 linked D alanine substituted + 2400 Diphosphate  (cytosol)
   Genes: dltA and dltB and dltC and dltD

5. Peptidoglycan subunit synthesis (PPTGS_BS)
   Undecaprenyl-diphospho-N-acetylmuramoyl-(N-acetylglucosamine)-L-ala-D-glu-meso-2,6-diaminopimeloyl-D-ala-D-ala => H+ + Peptidoglycan subunit of Bacillus subtilis + Undecaprenyl diphosphate  (cytosol)

6. Glycerol teichoic acid  n45   unlinked  unsubstituted (TECA1S45)
   45 CDPglycerol + UDP-N-acetyl-D-glucosamine + UDP-N-acetyl-D-mannosamine => 45 CMP + Glycerol teichoic acid n45 unlinked unsubstituted + 46 H+ + UDP + UMP  (cytosol)
   Genes: tagA and tagB and tagF and tagG and tagH and tagO

7. Minor teichoic acid synthesis  n30 (TECA4S_BS)
   30 H2O + 30 UDP N acetyl D galactosamine + 30 UDPglucose => 60 H+ + Minor teichoic acid acetylgalactosamine glucose phosphate n30 + 30 UDP + 30 UMP  (cytosol)
   Genes: ggaA and ggaB

8. Glycerol teichoic acid  n45   unlinked  D ala substituted (TECA2S45)
   45 D-Alanine + 45 ATP + 45 CDPglycerol + 45 H2O + UDP-N-acetyl-D-glucosamine + UDP-N-acetyl-D-mannosamine => 45 AMP + 45 CMP + Glycerol teichoic acid n45 unlinked D ala substituted + 91 H+ + 45 Diphosphate + UDP + UMP  (cytosol)
   Genes: dltA and dltB and dltC and dltD and tagA and tagB and tagF and tagG and tagH and tagO

9. Glycerol teichoic acid  n45   unlinked  glucose substituted (TECA3S45)
   45 CDPglycerol + H2O + UDP-N-acetyl-D-glucosamine + UDP-N-acetyl-D-mannosamine + 45 UDPglucose => 45 CMP + Glycerol teichoic acid n45 unlinked glucose substituted + 91 H+ + 46 UDP + UMP  (cytosol)
   Genes: tagA and tagB and tagE and tagF and tagG and tagH and tagO